A KEGG organism pathway
Organism: Xenorhabdus bovienii SS-2004 (Prokaryotes > Bacteria > Enterobacteria > Xenorhabdus)
The steps and any description are KEGG's general ones. This genome's genes are matched to them by orthology.

## Reaction sequence 1
Step 1: Acetyl-CoA <=> Acetyl phosphate. Acetyl-CoA + Orthophosphate <=> CoA + Acetyl phosphate (R00230, EC 2.3.1.8). Catalysed by phosphate acetyltransferase: pta (XBJ1_2935).
Step 2: Acetyl phosphate <=> Acetate. ATP + Acetate <=> ADP + Acetyl phosphate (R00315, EC 2.7.2.1). Catalysed by acetate kinase: ackA (XBJ1_2934).

## Further reactions
* Taurine => 5-L-Glutamyl-taurine. (5-L-Glutamyl)-peptide + Taurine <=> Peptide + 5-L-Glutamyl-taurine (R01687, EC 2.3.2.2). Catalysed by gamma-glutamyltranspeptidase / glutathione hydrolase: ggt (XBJ1_1684).

The pathway described above: Taurine and hypotaurine metabolism - Xenorhabdus bovienii SS-2004
KEGG pathway xbo00430
Class: Metabolism > Metabolism of other amino acids

## Modules complete in this genome
* Phosphate acetyltransferase-acetate kinase pathway, acetyl-CoA => acetate (M00579)
